One subsystem of 1496.17319.PATRIC.KEGGprot.bhi (csbl/cdifficile_diet_interactions), a genome-scale metabolic model of an organism or community that the file does not name: 22 reactions and 15 genes.
The model file names no subsystems; reactions are grouped by the subsystem or pathway that their identifiers have in BiGG, VMH, KEGG or MetaCyc, so a group may be only a fragment of its pathway.
Identifiers like cdf:CD630_19380 are KEGG genes, often of other species, which seem to stand in for this genome's matching genes.

reaction | equation | compartment | EC | gene rule | PMID
ACCOACr | Acetyl-CoA + ATP + H2CO3 → Malonyl-CoA + ADP + Phosphate + H+ | cytosol | 6.4.1.2 | cdf:CD630_19380 or cdf:CD630_19390 or cdf:CD630_19370 or cdf:CD630_19360 | -
Acyl-Coenzyme A Ligase | ATP + CoA + Palmitate → PPi + AMP + H+ + Palmitoyl-CoA | cytosol | 6.2.1.3 | ipo:Ilyop_2170 or csr:Cspa_c50310 or cdy:F3K33_18190 or bgm:CAL15_20670 | -
3-Oxo-Dodecanoyl-[Acyl-Carrier Protein] Reductase | D-3-Hydroxydodecanoyl-[acp] + NADP ⇌ 3-oxododecanoyl-acp + NADPH | cytosol | 1.1.1.100, 2.3.1.85, 2.3.1.86 | cdf:CD630_25770 or dwd:DSCW_59070 or bhy:BHWA1_00910 or cdf:CD630_11820 | -
3-oxo-dodecanoyl-[acyl-carrier protein] synthase | Decanoyl-ACP + Malonyl-acyl-carrierprotein- ⇌ CO2 + 3-oxododecanoyl-acp + ACP | cytosol | 2.3.1.179, 2.3.1.180, 2.3.1.41 | cdf:CD630_11840 | -
3-oxo-hexanoyl-[acyl-carrier protein] synthase | Butyryl-ACP + Malonyl-acyl-carrierprotein- ⇌ CO2 + 3-Oxohexanoyl-[acp] + ACP | cytosol | 2.3.1.179, 2.3.1.180, 2.3.1.41 | cdf:CD630_11840 | -
3-Hydroxyhexanoyl-[Acyl-Carrier Protein] Reductase | D-3-Hydroxyhexanoyl-[acp] + NADP ⇌ 3-Oxohexanoyl-[acp] + NADPH | cytosol | 1.1.1.100, 2.3.1.85, 2.3.1.86 | cdf:CD630_25770 or dwd:DSCW_59070 or bhy:BHWA1_00910 or cdf:CD630_11820 | -
3-oxo-decanoyl-[acyl-carrier protein] synthase | Octanoyl-ACP + Malonyl-acyl-carrierprotein- ⇌ 3-oxodecanoyl-acp + CO2 + ACP | cytosol | 2.3.1.179, 2.3.1.180, 2.3.1.41 | cdf:CD630_11840 | -
Beta-Ketoacyl-Acp Synthetase | Dodecanoyl-ACP + Malonyl-acyl-carrierprotein- ⇌ CO2 + 3-oxotetradecanoyl-acp + ACP | cytosol | 2.3.1.179, 2.3.1.180, 2.3.1.41 | cdf:CD630_11840 | -
3-Oxo-Meristoyl-[Acyl-Carrier Protein] Reductase | HMA + NADP ⇌ 3-oxotetradecanoyl-acp + NADPH | cytosol | 1.1.1.100, 2.3.1.85, 2.3.1.86 | cdf:CD630_25770 or dwd:DSCW_59070 or bhy:BHWA1_00910 or cdf:CD630_11820 | -
3-oxo-octanoyl-[acyl-carrier protein] synthase | H+ + Hexanoyl-ACP + Malonyl-acyl-carrierprotein- ⇌ 3-oxooctanoyl-acp + CO2 + ACP | cytosol | 2.3.1.179, 2.3.1.180, 2.3.1.41 | cdf:CD630_11840 | -
Acetoacetyl-[Acyl-Carrier Protein] Synthase | Acetyl-ACP + Malonyl-acyl-carrierprotein- ⇌ Acetoacetyl-ACP + CO2 + ACP | cytosol | 2.3.1.179, 2.3.1.180, 2.3.1.41 | cdf:CD630_11840 | -
3-Oxoacyl-[Acyl-Carrier-Protein] Synthase Homolog | hexadecanoyl-acp + H+ + Malonyl-acyl-carrierprotein- ⇌ 3-Oxostearoyl-[acp] + CO2 + ACP | cytosol | 2.3.1.-, 2.3.1.179, 2.3.1.41 | cdf:CD630_11840 | -
Trans Dodec-2-Enoyl-[Acp] Reductase | Dodecanoyl-ACP + NAD ⇌ (2E)-Dodecenoyl-[acp] + NADH + 2 H+ | cytosol | 1.3.1.9, 2.3.1.86 | cdf:CD630_11800 | -
Fatty-Acid Synthase | D-3-Hydroxydodecanoyl-[acp] ⇌ H2O + (2E)-Dodecenoyl-[acp] | cytosol | 2.3.1.85, 2.3.1.86, 4.2.1.58 | cdf:CD630_01280 | -
Trans Oct-2-Enoyl-[Acp] Reductase | NAD + Octanoyl-ACP ⇌ (2E)-Octenoyl-[acp] + NADH + H+ | cytosol | 1.3.1.9, 2.3.1.86 | cdf:CD630_11800 | -
Fatty-Acid Synthase | (R)-3-Hydroxyoctanoyl-[acyl-carrier protein] ⇌ H2O + (2E)-Octenoyl-[acp] | cytosol | 2.3.1.85, 2.3.1.86, 4.2.1.58 | cdf:CD630_01280 | -
Trans Hex-2-Enoyl-[Acp]-Reductase | Hexanoyl-ACP + NAD ⇌ (2E)-Hexenoyl-[acp] + NADH + H+ | cytosol | 1.3.1.9, 2.3.1.86 | cdf:CD630_11800 | -
Fatty-Acid Synthase | D-3-Hydroxyhexanoyl-[acp] ⇌ H2O + (2E)-Hexenoyl-[acp] | cytosol | 2.3.1.85, 2.3.1.86, 4.2.1.58 | cdf:CD630_01280 | -
Fatty-Acid Synthase | (R)-3-Hydroxydecanoyl-[acyl-carrier protein] ⇌ (2E)-Decenoyl-[acp] + H2O + H+ | cytosol | 2.3.1.85, 2.3.1.86, 4.2.1.58 | cdf:CD630_01280 | -
Crotonoyl-[Acyl-Carrier-Protein] Hydratase | (R)-3-Hydroxybutanoyl-[acyl-carrier protein] ⇌ But-2-enoyl-[acyl-carrier protein] + H2O | cytosol | 4.2.1.58 | cdf:CD630_01280 | -
Fatty-Acid Synthase | HMA ⇌ (2E)-Tetradecenoyl-[acp] + H2O | cytosol | 2.3.1.85, 2.3.1.86, 4.2.1.59 | cdf:CD630_01280 | -
Fatty-Acid Synthase | R-3-hydroxypalmitoyl-acyl-carrierprotein- + 2 H+ ⇌ (2E)-Hexadecenoyl-[acp] + H2O | cytosol | 2.3.1.85, 2.3.1.86, 4.2.1.61 | cdf:CD630_01280 | -

Genes: cdf:CD630_19380, cdf:CD630_19390, cdf:CD630_19370, cdf:CD630_19360, ipo:Ilyop_2170, csr:Cspa_c50310, cdy:F3K33_18190, bgm:CAL15_20670, cdf:CD630_25770, dwd:DSCW_59070, bhy:BHWA1_00910, cdf:CD630_11820, cdf:CD630_11800, cdf:CD630_01280, cdf:CD630_11840

Subsystem: Fatty acid biosynthesis